Purine catabolism in Acinetobacter baumannii UMB003
Subsystem of AGORA2 Acinetobacter baumannii UMB003, a genome-scale metabolic model of Acinetobacter baumannii UMB003, version 2.01. It holds 13 reactions and 13 genes.

reaction | equation | compartment | EC | gene rule | PMID
5aizc decarboxylase | 5-amino-1-(5-phospho-D-ribosyl)imidazole-4-carboxylate + proton => 5-amino-1-(5-phospho-D-ribosyl)imidazole + Carbon dioxide | cytosol | 4.1.1.21 | (Acinetobacter_baumannii_UMB003__.RAST.CDS.4196 and Acinetobacter_baumannii_UMB003__.RAST.CDS.4195) or Acinetobacter_baumannii_UMB003__.RAST.CDS.4196 or Acinetobacter_baumannii_UMB003__.RAST.CDS.4195 | -
Adenosine Deaminase | Adenosine + Water + proton => Inosine + Ammonium | cytosol | 3.5.4.4 | Acinetobacter_baumannii_UMB003__.RAST.CDS.1968 or Acinetobacter_baumannii_UMB003__.RAST.CDS.524 | -
Purine-Nucleoside Phosphorylase (Inosine) | Inosine + hydrogenphosphate <=> Hypoxanthine + alpha-D-Ribose 1-phosphate | cytosol | 2.4.2.1, 2.4.2.15 | Acinetobacter_baumannii_UMB003__.RAST.CDS.1712 | -
Purine-Nucleoside Phosphorylase (Deoxyinosine) | Deoxyinosine + hydrogenphosphate <=> 2-Deoxy-D-ribose 1-phosphate + Hypoxanthine | cytosol | 2.4.2.1, 2.4.2.4 | Acinetobacter_baumannii_UMB003__.RAST.CDS.1712 | -
Purine-Nucleoside Phosphorylase (Deoxyadenosine) | 2-deoxyadenosine + hydrogenphosphate <=> 2-Deoxy-D-ribose 1-phosphate + Adenine | cytosol | 2.4.2.1 | Acinetobacter_baumannii_UMB003__.RAST.CDS.1712 | -
Purine-Nucleoside Phosphorylase (Deoxyguanosine) | Deoxyguanosine + hydrogenphosphate <=> 2-Deoxy-D-ribose 1-phosphate + Guanine | cytosol | 2.4.2.1, 2.4.2.4 | Acinetobacter_baumannii_UMB003__.RAST.CDS.1712 | -
Guanine Deaminase | Guanine + Water + proton => Ammonium + Xanthine | cytosol | 3.5.4.3 | Acinetobacter_baumannii_UMB003__.RAST.CDS.4185 | -
xanthine phosphoribosyltransferase | 5-Phospho-alpha-D-ribose 1-diphosphate + Xanthine => Diphosphate + Xanthosine 5-phosphate | cytosol | 2.4.2.22, 2.4.2.8 | Acinetobacter_baumannii_UMB003__.RAST.CDS.4183 or Acinetobacter_baumannii_UMB003__.RAST.CDS.1838 | -
Xanthine:NAD+ Oxidoreductase | Water + Nicotinamide adenine dinucleotide + Xanthine => proton + Nicotinamide adenine dinucleotide - reduced + Urate | cytosol | 1.17.1.4 | Acinetobacter_baumannii_UMB003__.RAST.CDS.1241 and Acinetobacter_baumannii_UMB003__.RAST.CDS.1242 and Acinetobacter_baumannii_UMB003__.RAST.CDS.1242 | -
Purine-Nucleoside Phosphorylase (Guanosine) | Guanosine + hydrogenphosphate <=> Guanine + alpha-D-Ribose 1-phosphate | cytosol | 2.4.2.1, 2.4.2.15 | Acinetobacter_baumannii_UMB003__.RAST.CDS.1712 | -
Allantoate amidinohydrolase | allantoate + Water <=> (-)-Ureidoglycolate + Urea | cytosol | 3.5.3.4 | Acinetobacter_baumannii_UMB003__.RAST.CDS.3614 | -
(S)(+)-Allantoin racemase | Allantoin <=> (R)-Allantoin | cytosol | - | Acinetobacter_baumannii_UMB003__.RAST.CDS.2677 | -
5-Nucleotidase (IMP) | Water + IMP => Inosine + hydrogenphosphate | cytosol | 3.1.3.5, 3.1.3.99 | Acinetobacter_baumannii_UMB003__.RAST.CDS.901 | -